AGORA 1.03 Collinsella stercoris DSM 13279: Alanine and aspartate metabolism
Organism: Collinsella stercoris DSM 13279
8 reactions and 10 genes.

- L-alanine <=> D-alanine in the cytosol. Alanine Racemase (EC 5.1.1.1), encoded by 445975.6.peg.609.
- 2 D-alanine + ATP => ADP + D-Alanyl-D-alanine + proton + hydrogenphosphate in the cytosol. D-alanine--D-alanine ligase (EC 6.3.2.4), encoded by 445975.6.peg.1598.
- N(omega)-(L-Arginino)succinate <=> L-argininium(1+) + Fumarate in the cytosol. Argininosuccinate Lyase (EC 4.3.2.1), encoded by 445975.6.peg.1548.
- L-aspartate(1-) + ATP + L-citrulline <=> AMP + N(omega)-(L-Arginino)succinate + proton + Diphosphate in the cytosol. argininosuccinate synthase, reversible, encoded by 445975.6.peg.473.
- L-aspartate(1-) + ATP + L-glutamine + Water => AMP + L-asparagine + L-glutamate(1-) + proton + Diphosphate in the cytosol. Asparagine Synthase (Glutamine-Hydrolysing) (EC 6.3.5.4), encoded by 445975.6.peg.884.
- L-asparagine + Water => L-aspartate(1-) + Ammonium in the cytosol. L-Asparagine Amidohydrolase / Cyanoamino Acid Metabolism / Nitrogen Metabolism Ec:3.5.1.1 Ec:3.5.1.38, encoded by 445975.6.peg.221.
- L-aspartate(1-) => Fumarate + Ammonium in the cytosol. L-aspartase (EC 4.3.1.1), encoded by 445975.6.peg.100.
- 2-Oxoglutarate + L-aspartate(1-) <=> L-glutamate(1-) + Oxaloacetate in the cytosol. Aspartate Transaminase (EC 2.6.1.1), encoded by 445975.6.peg.1367 or 445975.6.peg.321 or 445975.6.peg.585.